L-serine degradation in an organism or community that the file does not name
Subsystem of filtered-Reactions.tbl (DriesClose/Validation-PaRMMoSaHN), a genome-scale metabolic model of an organism or community that the file does not name. It holds 3 reactions and 1 gene.

- L-Serine → Pyruvate + NH3 in the cytosol. L-serine ammonia-lyase (EC 4.3.1.17, 4.2.1.13), encoded by KMAKEL_00405. KEGG R00220, R00223; MetaNetX MNXR104339.
- L-Serine ⇌ H2O + Dehydroalanine in the cytosol. L-Serine hydro-lyase (deaminating) (EC 4.3.1.17, 4.2.1.13), encoded by KMAKEL_00405. KEGG R00590; MetaNetX MNXR104344.
- H2O + Dehydroalanine → Pyruvate + NH3 in the cytosol. 2-Aminoacrylate aminohydrolase (EC 4.3.1.17, 4.2.1.13), encoded by KMAKEL_00405. KEGG R08698; MetaNetX MNXR94778.